One subsystem of blankName (saracardoso/Metabolic_Models), a genome-scale metabolic model of Homo sapiens: 73 reactions and 75 genes.

reaction | equation | compartment | EC | gene rule | PMID
MAR04030 | ADP + CTP ⇌ ATP + CDP | mitochondria | 2.7.4.6 | NME1-NME2 or NME3 or NME4 or NME5 or NME7 or NME6 or NME1 or NME2 | 132087
MAR04670 | ADP + dCTP → ATP + dCDP | cytosol | 2.7.4.6 | NME1-NME2 or NME3 or NME4 or NME5 or NME7 or NME6 or NME1 or NME2 | 11768308, 2546816, 2832402 Closed in the default model.
MAR04512 | ADP + dCDP ⇌ ATP + dCMP | cytosol | 2.7.4.14 | CMPK1 | 10462544, 11912132
MAR04510 | dCMP + H2O → deoxycytidine + Pi | cytosol | 3.1.3.5 | ACP3 or NT5C2 or NT5C1A or NT5C3A or NT5C or NT5E or NT5C3B or RBAK or NT5C1B or NT5M or NT5C1B-RDH14 | 11690631, 17405878, 6284244, 7999131 Closed in the default model.
MAR04513 | ATP + deoxycytidine → ADP + dCMP + H+ | cytosol | 2.7.1.74 | DCK | 12036920, 1657002, 213049, 8399394, 9342341, 9593124
MAR04514 | deoxycytidine + H2O → deoxyuridine + NH3 | cytosol | 3.5.4.14 | AICDA or CDA | - Closed in the default model.
MAR06623 | deoxyuridine + dGTP → dGDP + dUMP + H+ | cytosol | 2.7.1.21 | TK1 | 11812127 Closed in the default model.
MAR04642 | dUMP + H2O → deoxyuridine + Pi | cytosol | 3.1.3.- | NT5C or NT5M | -
MAR04644 | 5,10-methylene-THF + dUMP ⇌ dihydrofolate + dTMP | cytosol | 2.1.1.45 | TYMS | 15375535, 15992031, 34155, 3567221, 8621617
MAR04056 | dTMP + H2O → Pi + thymidine | cytosol | 3.1.3.5, 3.1.3.35 | ACP3 or NT5C2 or NT5C1A or NT5C3A or NT5C or NT5E or NT5C3B or RBAK or NT5C1B or NT5M or NT5C1B-RDH14 | 14235544, 15262124, 15990964
MAR04485 | 2-deoxy-D-ribose-1-phosphate + thymine ⇌ Pi + thymidine | cytosol | 2.4.2.1, 2.4.2.4 | TYMP or PNP | 15262124, 15990964
MAR04637 | ADP + dTDP ⇌ ATP + dTMP | cytosol | 2.7.4.12, 2.7.4.9 | DTYMK | 8845311
MAR04675 | ATP + dUDP → ADP + dUTP | mitochondria | 2.7.4.6 | NME1-NME2 or NME3 or NME4 or NME5 or NME7 or NME6 or NME1 or NME2 | 132087 Closed in the default model.
MAR04643 | dUTP + H2O → dUMP + H+ + PPi | mitochondria | 3.6.1.23, 3.6.1.19 | ITPA or DUT | 8631816
MAR06621 | dUTP + H2O + oxidized thioredoxin ⇌ thioredoxin + UTP | mitochondria | 1.17.4.1 | (RRM2B and TXN2 and RRM1 and RRM2) or (RRM2B and TXN and RRM1 and RRM2) | 6997299, 8483833
Ribonucleoside-Diphosphate Reductase | thioredoxin + UTP ⇌ dUTP + H2O + oxidized thioredoxin | mitochondria | 1.17.4.1 | - | 6997299, 8483833
MAR06615 | dADP + dTTP → dATP + dTDP | mitochondria | 2.7.4.6 | NME1-NME2 or NME3 or NME4 or NME5 or NME7 or NME6 or NME1 or NME2 | 3026468 Closed in the default model.
MAR06612 | dADP + dTDP ⇌ dATP + dTMP | mitochondria | 2.7.4.9 | DTYMK | 8024690
MAR04484 | dTMP + H2O → Pi + thymidine | mitochondria | 3.1.3.5, 3.1.3.35 | ACP3 or NT5C2 or NT5C1A or NT5C3A or NT5C or NT5E or NT5C3B or RBAK or NT5C1B or NT5M or NT5C1B-RDH14 | 14235544, 15262124, 15990964 Closed in the default model.
DTMP Kinase in Mitochondria | ATP + dTMP → ADP + dTDP | mitochondria | - | DTYMK | 17403938
MAR06616 | dADP + dTTP → dATP + dTDP | nucleus | 2.7.4.6 | NME1-NME2 or NME3 or NME4 or NME5 or NME7 or NME6 or NME1 or NME2 | 3026468 Closed in the default model.
MAR03793 | 2-methyl-3-oxopropanoate + alanine → D-3-amino-isobutanoate + pyruvate | mitochondria | 2.6.1.40 | AGXT2 | 5773299 Closed in the default model.
MAR03931 | H+ + NADPH + oxidized thioredoxin → NADP+ + thioredoxin | cytosol | 1.8.1.9 | TXNRD2 or TXNRD3 or TXNRD1 | 10462449, 11060283, 15110392
MAR04008 | ADP + UDP ⇌ ATP + UMP | cytosol | 2.7.4.14, 2.7.4.4 | CMPK1 | 10462544, 11912132, 132087, 7581800, 8867780
MAR03970 | H2O + UMP → Pi + uridine | cytosol | 3.1.3.5 | NT5C2 or NT5C1A or NT5C3A or NT5C or NT5E or NT5C3B or NT5C1B or NT5M or NT5C1B-RDH14 | -
MAR03969 | ITP + uridine → H+ + IDP + UMP | cytosol | 2.7.1.48 | UCK1 or UCK2 | - Closed in the default model.
MAR04579 | Pi + uridine ⇌ ribose-1-phosphate + uracil | cytosol | 2.4.2.3 | UPP2 or UPP1 | 8339277
MAR04343 | PRPP + uracil → PPi + UMP | cytosol | 2.4.2.9 | UPRT | - Closed in the default model.
MAR04345 | 5,6-Dihydrouracil + NADP+ ⇌ H+ + NADPH + uracil | cytosol | 1.3.1.2 | DPYD | 15450176, 8429016
MAR05299 | ATP + uridine → ADP + H+ + UMP | cytosol | 2.7.1.48 | UCK1 or UCK2 or UCKL1 | 11306702, 9923963 Closed in the default model.
MAR05352 | dUTP + uridine → dUDP + H+ + UMP | cytosol | 2.7.1.48 | UCK1 or UCK2 or UCKL1 | 11306702, 11494055, 64250, 9923963 Closed in the default model.
MAR04034 | 2 ATP + glutamine + H2O + HCO3- → 2 ADP + carbamoyl-phosphate + glutamate + 2 H+ + Pi | cytosol | 6.3.5.5 | CAD | 2472341, 29209, 8089153
MAR04050 | H+ + N-carbamoyl-L-aspartate + Pi ⇌ aspartate + carbamoyl-phosphate | cytosol | 2.1.3.2 | CAD | 13319326, 29209
MAR04036 | H+ + orotidine-5-phosphate → CO2 + UMP | cytosol | 4.1.1.23 | UMPS | 856170, 8631878, 9042911
MAR04059 | H2O + UDP → H+ + Pi + UMP | endoplasmic reticulum | 3.6.1.5, 3.6.1.6 | ENTPD2 or ENTPD1 or ENTPD3 or CANT1 or ENTPD5 or ENTPD8 or ENTPD4 or ENTPD6 | 10858452
MAR04060 | H2O + UDP → H+ + Pi + UMP | extracellular | 3.6.1.5, 3.6.1.6 | ENTPD2 or ENTPD1 or ENTPD3 or CANT1 or ENTPD5 or ENTPD8 or ENTPD4 or ENTPD6 | 10858452 Closed in the default model.
MAR04127 | H2O + UDP-glucose → glucose-1-phosphate + 2 H+ + UMP | cytosol | 3.6.1.8, 3.6.1.9, 3.6.1.45 | ENPP3 or NUDT14 or ENPP1 | 11579996, 11946484, 12429023, 12846830, 1315502, 2822037, 2848456, 3001038, 4403504, 7532398, 7860751, 8001561 Closed in the default model.
MAR04177 | CMP + H2O → cytidine + Pi | cytosol | 3.1.3.5 | ACP3 or NT5C2 or NT5C1A or NT5C3A or NT5C or NT5E or NT5C3B or RBAK or NT5C1B or NT5M or NT5C1B-RDH14 | 7479738 Closed in the default model.
MAR04182 | cytidine + GTP → CMP + GDP + H+ | cytosol | 2.7.1.- | FAM20B or FN3KRP or NOL9 or FN3K or FGGY | - Closed in the default model.
MAR04580 | cytidine + H2O → NH3 + uridine | cytosol | 3.5.4.5 | AICDA or CDA or APOBEC4 | 17066440, 17560270, 17640070, 17672864, 18306229 Closed in the default model.
MAR04676 | cytidine + dUTP → CMP + dUDP + H+ | cytosol | 2.7.1.48 | UCK1 or UCK2 or UCKL1 | 11306702, 9923963 Closed in the default model.
MAR04179 | CMP + H2O → cytidine + Pi | extracellular | 3.1.3.5 | ACP3 or NT5C2 or NT5C1A or NT5C3A or NT5C or NT5E or NT5C3B or RBAK or NT5C1B or NT5M or NT5C1B-RDH14 | 7479738
MAR04192 | CTP + H2O → CDP + H+ + Pi | extracellular | 3.6.1.5 | ENTPD1 or ENTPD3 or ENTPD8 | 15652174, 16752921, 17095758
MAR04183 | CDP + H2O → CMP + H+ + Pi | extracellular | 3.6.1.5 | ENTPD1 or ENTPD3 or ENTPD8 | 15652174, 16752921, 17095758 Closed in the default model.
MAR04210 | H+ + PEP + UDP → pyruvate + UTP | cytosol | 2.7.1.40 | PKM or PKLR | 1009117, 7154942 Closed in the default model.
MAR06627 | dTDP + H+ + PEP ⇌ dTTP + pyruvate | cytosol | 2.7.1.40 | PKM or PKLR | 8967971, 10585400
MAR06614 | dADP + dTTP → dATP + dTDP | cytosol | 2.7.4.6 | NME1-NME2 or NME3 or NME4 or NME5 or NME7 or NME6 or NME1 or NME2 | 3026468 Closed in the default model.
MAR04635 | ADP + dTTP → ATP + dTDP | cytosol | 2.7.4.6 | NME1-NME2 or NME3 or NME4 or NME5 or NME7 or NME6 or NME1 or NME2 | 132087 Closed in the default model.
MAR04006 | ADP + UTP → ATP + UDP | cytosol | 2.7.4.6 | NME1-NME2 or NME3 or NME4 or NME5 or NME7 or NME6 or NME1 or NME2 | 132087 Closed in the default model.
MAR04032 | ATP + NH3 + UTP → ADP + CTP + H+ + Pi | cytosol | 6.3.4.2 | CTPS2 or CTPS1 | 10064135, 7695960, 8365402, 932036 Closed in the default model.
MAR04028 | ADP + CTP → ATP + CDP | cytosol | 2.7.4.6 | NME1-NME2 or NME3 or NME4 or NME5 or NME7 or NME6 or NME1 or NME2 | 132087 Closed in the default model.
MAR04194 | ATP + glutamine + H2O + UTP → ADP + CTP + glutamate + 2 H+ + Pi | cytosol | 6.3.4.2 | CTPS2 or CTPS1 | 16820675, 932036
MAR04211 | H2O + UTP → H+ + PPi + UMP | extracellular | 3.6.1.19 | ITPA | 15652174, 16752921, 17095758
MAR04346 | 5,6-Dihydrouracil + H2O → 3-ureidopropionate + H+ | cytosol | 3.5.2.2 | DPYSL2 or DPYSL3 or DPYS | 2827580 Closed in the default model.
MAR04470 | H+ + NADH + thymine → dihydrothymine + NAD+ | cytosol | 1.3.1.2 | DPYD | 1260500, 8615641
MAR04736 | dihydrothymine + H2O → 3-ureidoisobutyrate + H+ | cytosol | 3.5.2.2 | DPYS | 17065093 Closed in the default model.
MAR04819 | 3-ureidoisobutyrate + H+ + H2O → CO2 + D-3-amino-isobutanoate + NH3 | cytosol | 3.5.1.6 | UPB1 | 10542323, 3678231 Closed in the default model.
Beta-Ureidopropionase (D-3-Amino-Isobutanoate Forming) | 3-ureidoisobutyrate + 2 H+ + H2O → CO2 + D-3-amino-isobutanoate + NH4+ | cytosol | 3.5.1.6 | UPB1 | 11508704, 5773299 Closed in the default model.
MAR04471 | H+ + NADH + thymine → dihydrothymine + NAD+ | mitochondria | 1.3.1.2 | DPYD | 1260500, 8615641
MAR04472 | H+ + NADPH + thymine → dihydrothymine + NADP+ | cytosol | 1.3.1.2 | DPYD | 15450176
MAR04577 | orotidine-5-phosphate + PPi ⇌ orotate + PRPP | cytosol | 2.4.2.10 | UMPS | 6338005
MAR04575 | (S)-dihydroorotate [cytosol] + ubiquinone [mitochondria] ⇌ orotate [cytosol] + ubiquinol [mitochondria] | several | 1.3.5.2, 1.3.1.14 | DHODH | 184741, 199900, 216313, 2540819, 3733756, 6186531, 7196415, 8925840, 9179295
MAR04608 | (S)-dihydroorotate + H2O ⇌ H+ + N-carbamoyl-L-aspartate | cytosol | 3.5.2.3 | CAD | 2903106, 4831620
MAR04672 | dCTP + H2O → dUTP + NH3 | cytosol | 3.5.4.13 | - | - Closed in the default model.
MAR04673 | ADP + dUTP → ATP + dUDP | cytosol | 2.7.4.6 | NME1-NME2 or NME3 or NME4 or NME5 or NME7 or NME6 or NME1 or NME2 | 132087 Closed in the default model.
DUTP Diphosphatase | dUTP + H2O → dUMP + H+ + PPi | cytosol | - | - | - Closed in the default model.
MAR06622 | thioredoxin + UTP → dUTP + H2O + oxidized thioredoxin | nucleus | 1.17.4.1 | (RRM2B and TXN2 and RRM1 and RRM2) or (RRM2B and TXN and RRM1 and RRM2) | 6997299, 8483833
MAR06624 | deoxyuridine + dGTP → dGDP + dUMP + H+ | mitochondria | 2.7.1.21 | TK2 | 11812127 Closed in the default model.
MAR08072 | 2-deoxy-D-ribose-1-phosphate + H2O → deoxyribose + Pi | cytosol | - | - | -
MAR08637 | cytosine + H2O → NH3 + uracil | cytosol | - | - | -
2-Deoxyguanosine 5-Triphosphate Pyrophosphohydrolase | H2O + dGTP ⇌ H+ + PPi + dGMP | extracellular | 3.6.1.19 | ITPA | 15652174, 16752921, 17095758
DTTP Nucleotidohydrolase | H2O + dTTP → H+ + Pi + dTDP | extracellular | 3.6.1.39 | ENTPD1 or ENTPD3 or ENTPD8 | 1320895, 6097526, 6297538 Closed in the default model.
DTDP Diphosphohydrolase | H2O + dTDP → H+ + Pi + dTMP | extracellular | 3.6.1.5 | ENTPD1 or ENTPD3 or ENTPD8 | 15652174, 16752921, 17095758 Closed in the default model.

Genes: NME1-NME2, NME3, NME4, NME5, NME7, NME6, NME1, NME2, AGXT2, TXNRD2, TXNRD3, TXNRD1, UCK1, UCK2, NT5C2, NT5C1A, NT5C3A, NT5C, NT5E, NT5C3B, NT5C1B, NT5M, NT5C1B-RDH14, CMPK1, CTPS2, CTPS1, CAD, UMPS, ACP3, RBAK, ENTPD2, ENTPD1, ENTPD3, CANT1, ENTPD5, ENTPD8, ENTPD4, ENTPD6, ENPP3, NUDT14, ENPP1, FAM20B, FN3KRP, NOL9, FN3K, FGGY, PKM, PKLR, ITPA, UPRT, DPYD, DPYSL2, DPYSL3, DPYS, TYMP, PNP, DCK, AICDA, CDA, UPP2, UPP1, APOBEC4, DHODH, DTYMK, DUT, TYMS, UCKL1, UPB1, RRM2B, TXN2, RRM1, RRM2, TXN, TK1, TK2

Subsystem: Pyrimidine metabolism